Cardiolipin Biosynthesis CL(i-13:0/16:0/a-21:0/i-21:0) (SMP0686828)

Organism: Rattus norvegicus
Category: Metabolite Pathway / Metabolic
Propagated by homology from SMP0235537

Description
Cardiolipin (CL) is an important component of the inner mitochondrial membrane where it constitutes about 20% of the total lipid composition. It is essential for the optimal function of numerous enzymes that are involved in mitochondrial energy metabolism (Wikipedia). Cardiolipin biosynthesis occurs mainly in the mitochondria, but there also exists an alternative synthesis route for CDP-diacylglycerol that takes place in the endoplasmic reticulum. This second route may supplement this pathway. All membrane-localized enzymes are coloured dark green in the image. First, dihydroxyacetone phosphate (or glycerone phosphate) from glycolysis is used by the cytosolic enzyme glycerol-3-phosphate dehydrogenase [NAD(+)] to synthesize sn-glycerol 3-phosphate. Second, the mitochondrial outer membrane enzyme glycerol-3-phosphate acyltransferase esterifies an acyl-group to the sn-1 position of sn-glycerol 3-phosphate to form 1-acyl-sn-glycerol 3-phosphate (lysophosphatidic acid or LPA). Third, the enzyme 1-acyl-sn-glycerol-3-phosphate acyltransferase converts LPA into phosphatidic acid (PA or 1,2-diacyl-sn-glycerol 3-phosphate) by esterifying an acyl-group to the sn-2 position of the glycerol backbone. PA is then transferred to the inner mitochondrial membrane to continue cardiolipin synthesis. Fourth, magnesium-dependent phosphatidate cytidylyltransferase catalyzes the conversion of PA into CDP-diacylglycerol. Fifth, CDP-diacylglycerol--glycerol-3-phosphate 3-phosphatidyltransferase synthesizes phosphatidylglycerophosphate (PGP). Sixth, phosphatidylglycerophosphatase and protein-tyrosine phosphatase dephosphorylates PGP to form phosphatidylglycerol (PG). Last, cardiolipin synthase catalyzes the synthesis of cardiolipin by transferring a phosphatidyl group from a second CDP-diacylglycerol to PG. It requires a divalent metal cation cofactor.

References
PMID 15057822, PMID 22673903, PMID 15489334, PMID 15632090